Cardiolipin Biosynthesis CL(20:5(5Z,8Z,11Z,14Z,17Z)/18:4(6Z,9Z,12Z,15Z)/18:0/22:5(7Z,10Z,13Z,16Z,19Z)) (SMP0326865)

Organism: Mus musculus
Category: Metabolite Pathway / Metabolic

Summary
Cardiolipin (CL) is an important component of the inner mitochondrial membrane where it constitutes about 20% of the total lipid composition. It is essential for the optimal function of numerous enzymes that are involved in mitochondrial energy metabolism (Wikipedia). Cardiolipin biosynthesis occurs mainly in the mitochondria, but there also exists an alternative synthesis route for CDP-diacylglycerol that takes place in the endoplasmic reticulum. This second route may supplement this pathway. All membrane-localized enzymes are coloured dark green in the image. First, dihydroxyacetone phosphate (or glycerone phosphate) from glycolysis is used by the cytosolic enzyme glycerol-3-phosphate dehydrogenase [NAD(+)] to synthesize sn-glycerol 3-phosphate. Second, the mitochondrial outer membrane enzyme glycerol-3-phosphate acyltransferase esterifies an acyl-group to the sn-1 position of sn-glycerol 3-phosphate to form 1-acyl-sn-glycerol 3-phosphate (lysophosphatidic acid or LPA). Third, the enzyme 1-acyl-sn-glycerol-3-phosphate acyltransferase converts LPA into phosphatidic acid (PA or 1,2-diacyl-sn-glycerol 3-phosphate) by esterifying an acyl-group to the sn-2 position of the glycerol backbone. PA is then transferred to the inner mitochondrial membrane to continue cardiolipin synthesis. Fourth, magnesium-dependent phosphatidate cytidylyltransferase catalyzes the conversion of PA into CDP-diacylglycerol. Fifth, CDP-diacylglycerol--glycerol-3-phosphate 3-phosphatidyltransferase synthesizes phosphatidylglycerophosphate (PGP). Sixth, phosphatidylglycerophosphatase and protein-tyrosine phosphatase dephosphorylates PGP to form phosphatidylglycerol (PG). Last, cardiolipin synthase catalyzes the synthesis of cardiolipin by transferring a phosphatidyl group from a second CDP-diacylglycerol to PG. It requires a divalent metal cation cofactor.

References
PMID 3027100, PMID 3755721, PMID 3015943, PMID 1721057, PMID 16682971, PMID 16141072